# Cardiolipin Biosynthesis CL(i-13:0/a-21:0/i-15:0/a-13:0)[rac] (SMP0424957)

Organism: Mus musculus
Category: Metabolite Pathway / Metabolic

## Description
Cardiolipin (CL) is an important component of the inner mitochondrial membrane where it constitutes about 20% of the total lipid composition. It is essential for the optimal function of numerous enzymes that are involved in mitochondrial energy metabolism (Wikipedia). Cardiolipin biosynthesis occurs mainly in the mitochondria, but there also exists an alternative synthesis route for CDP-diacylglycerol that takes place in the endoplasmic reticulum. This second route may supplement this pathway. All membrane-localized enzymes are coloured dark green in the image. First, dihydroxyacetone phosphate (or glycerone phosphate) from glycolysis is used by the cytosolic enzyme glycerol-3-phosphate dehydrogenase [NAD(+)] to synthesize sn-glycerol 3-phosphate. Second, the mitochondrial outer membrane enzyme glycerol-3-phosphate acyltransferase esterifies an acyl-group to the sn-1 position of sn-glycerol 3-phosphate to form 1-acyl-sn-glycerol 3-phosphate (lysophosphatidic acid or LPA). Third, the enzyme 1-acyl-sn-glycerol-3-phosphate acyltransferase converts LPA into phosphatidic acid (PA or 1,2-diacyl-sn-glycerol 3-phosphate) by esterifying an acyl-group to the sn-2 position of the glycerol backbone. PA is then transferred to the inner mitochondrial membrane to continue cardiolipin synthesis. Fourth, magnesium-dependent phosphatidate cytidylyltransferase catalyzes the conversion of PA into CDP-diacylglycerol. Fifth, CDP-diacylglycerol--glycerol-3-phosphate 3-phosphatidyltransferase synthesizes phosphatidylglycerophosphate (PGP). Sixth, phosphatidylglycerophosphatase and protein-tyrosine phosphatase dephosphorylates PGP to form phosphatidylglycerol (PG). Last, cardiolipin synthase catalyzes the synthesis of cardiolipin by transferring a phosphatidyl group from a second CDP-diacylglycerol to PG. It requires a divalent metal cation cofactor.

## References
PMID 3027100, PMID 3755721, PMID 3015943, PMID 1721057, PMID 16682971, PMID 16141072